Path2Models BMID000000141443: Fructose and mannose metabolism
Organism: Neisseria meningitidis serogroup C / serotype 2a (strain ATCC 700532 / FAM18)
8 reactions and 6 genes.
The model assigns no subsystems; reactions are grouped by the KEGG pathway of their KEGG reaction, so a group may be only a fragment of its pathway. Arrows are two-way because the pipeline did not curate directions.

- D-fructofuranose 1,6-bisphosphate(4-) <=> D-glyceraldehyde 3-phosphate + glycerone phosphate in the intracellular. D-fructose-1,6-bisphosphate D-glyceraldehyde-3-phosphate-lyase (glycerone-phosphate-forming) (EC 4.1.2.13), encoded by NMC0350 or MetaCyc_GJDX_349_MONOMER.
- glycerone phosphate <=> D-glyceraldehyde 3-phosphate in the intracellular. D-glyceraldehyde-3-phosphate aldose-ketose-isomerase (EC 5.3.1.1), encoded by NMC0334 or MetaCyc_GJDX_333_MONOMER.
- D-glyceraldehyde + glycerone phosphate <=> D-fructofuranose 1-phosphate(2-) in the intracellular. D-Fructose 1-phosphate D-glyceraldehyde-3-phosphate-lyase (EC 4.1.2.13), encoded by NMC0350 or MetaCyc_GJDX_349_MONOMER.
- H2O + D-fructofuranose 1,6-bisphosphate(4-) <=> beta-D-fructofuranose 6-phosphate(2-) + phosphate in the intracellular. D-Fructose-1,6-bisphosphate 1-phosphohydrolase (EC 3.1.3.11), encoded by NMC1022 or MetaCyc_GJDX_989_MONOMER.
- H(+) + D-fructofuranose 1,6-bisphosphate(4-) + ADP <=> ATP + beta-D-fructofuranose 6-phosphate(2-) in the intracellular. ATP:D-fructose-6-phosphate 1-phosphotransferase (EC 2.7.1.11), encoded by NMC1022.
- H(+) + D-fructofuranose 1,6-bisphosphate(4-) + phosphate <=> diphosphate(3-) + beta-D-fructofuranose 6-phosphate(2-) in the intracellular. diphosphate:D-fructose-6-phosphate 1-phosphotransferase (EC 2.7.1.90), encoded by NMC1022.
- H(+) + ADP + beta-D-fructofuranose 6-phosphate(2-) <=> beta-D-fructofuranose + ATP in the intracellular. ATP:D-fructose 6-phosphotransferase (EC 2.7.1.1, 2.7.1.4), no gene assigned.
- L-rhamnofuranose <=> L-rhamnopyranose in the intracellular. R02438, no gene assigned.